One subsystem of AGORA2 Enterococcus faecalis R508, a genome-scale metabolic model of Enterococcus faecalis R508, version 2.01: 6 reactions and 8 genes.

1. 4-Hydroxy-L-threonine synthase, EC 4.2.3.1
   Water + O-Phospho-4-hydroxy-L-threonine => 4-Hydroxy-L-threonine + hydrogenphosphate  (cytosol)
   Genes: HMPREF1344_RS14635 or WP_002420035.1

2. 4-Hydroxy-L-threonine decarboxylase
   4-Hydroxy-L-threonine + proton <=> 3-Aminopropane-1,2-diol + Carbon dioxide  (cytosol)
   Genes: WP_033591557.1

3. Erythronate 4-phosphate (4per) dehydrogenase, EC 1.1.1.290
   4-Phospho-D-erythronate + Nicotinamide adenine dinucleotide <=> proton + Nicotinamide adenine dinucleotide - reduced + 2-Oxo-3-hydroxy-4-phosphobutanoate  (cytosol)
   Genes: 1134801.3.136_4.peg or 1134801.3.1370_4.peg or 1134801.3.1923_4.peg

4. Pyridoxamine Kinase, EC 2.7.1.35
   ATP + Pyridoxamine => ADP + proton + Pyridoxamine 5-phosphate  (cytosol)
   Genes: WP_002420036.1 or HMPREF1344_RS14640

5. Pyridoxal Kinase, EC 2.7.1.35
   ATP + Pyridoxal => ADP + proton + Pyridoxal 5-phosphate  (cytosol)
   Genes: WP_002420036.1 or HMPREF1344_RS14640

6. Pyridoxine Kinase, EC 2.7.1.35
   ATP + Pyridoxine => ADP + proton + Pyridoxine 5-phosphate  (cytosol)
   Genes: HMPREF1344_RS14640 or WP_002420036.1

Genes: HMPREF1344_RS14635, WP_002420035.1, WP_033591557.1, 1134801.3.136_4.peg, 1134801.3.1370_4.peg, 1134801.3.1923_4.peg, WP_002420036.1, HMPREF1344_RS14640

Subsystem: Vitamin B6 metabolism